Pathway: Pentose phosphate pathway - Mycobacterium tuberculosis KZN 1435
KEGG pathway mtb00030
Organism: Mycobacterium tuberculosis KZN 1435 (Prokaryotes > Bacteria > Actinomycetota > Mycobacterium)
Derived from the reference map by orthology, which does not show that the pathway is active here.
Class: Metabolism > Carbohydrate metabolism

Pentose phosphate pathway (Pentose phosphate cycle) (module M00004, complete in this genome):
1. beta-D-Glucose 6-phosphate => D-Glucono-1,5-lactone 6-phosphate. beta-D-Glucose 6-phosphate + NADP+ <=> D-Glucono-1,5-lactone 6-phosphate + NADPH + H+ (R02736, EC 1.1.1.363, 1.1.1.49). Catalysed by glucose-6-phosphate 1-dehydrogenase: TBMG_02534, TBMG_02861. Alternatively: beta-D-Glucose 6-phosphate + NAD+ <=> D-Glucono-1,5-lactone 6-phosphate + NADH + H+ (R10907, EC 1.1.1.363). Catalysed by glucose-6-phosphate 1-dehydrogenase: TBMG_02534, TBMG_02861.
2. D-Glucono-1,5-lactone 6-phosphate => 6-Phospho-D-gluconate. D-Glucono-1,5-lactone 6-phosphate + H2O <=> 6-Phospho-D-gluconate (R02035, EC 3.1.1.31). Catalysed by 6-phosphogluconolactonase: TBMG_02536.
3. 6-Phospho-D-gluconate => D-Ribulose 5-phosphate. 6-Phospho-D-gluconate + NADP+ <=> D-Ribulose 5-phosphate + CO2 + NADPH + H+ (R01528, EC 1.1.1.44). Catalysed by 6-phosphogluconate dehydrogenase: TBMG_02150, TBMG_02860. Alternatively: 6-Phospho-D-gluconate + NAD+ <=> D-Ribulose 5-phosphate + CO2 + NADH + H+ (R10221, EC 1.1.1.343). Catalysed by 6-phosphogluconate dehydrogenase: TBMG_02150, TBMG_02860.
4. D-Ribulose 5-phosphate <=> D-Xylulose 5-phosphate (R01529, EC 5.1.3.1). Catalysed by ribulose-phosphate 3-epimerase: TBMG_02572.
5. From the product of step 3: D-Ribulose 5-phosphate <=> D-Ribose 5-phosphate. D-Ribose 5-phosphate <=> D-Ribulose 5-phosphate (R01056, EC 5.3.1.6). Catalysed by ribose 5-phosphate isomerase B: TBMG_01508.
6. D-Ribose 5-phosphate + D-Xylulose 5-phosphate <=> Sedoheptulose 7-phosphate + D-Glyceraldehyde 3-phosphate. Sedoheptulose 7-phosphate + D-Glyceraldehyde 3-phosphate <=> D-Ribose 5-phosphate + D-Xylulose 5-phosphate (R01641, EC 2.2.1.1). Catalysed by transketolase: TBMG_02532.
7. Sedoheptulose 7-phosphate + D-Glyceraldehyde 3-phosphate <=> D-Erythrose 4-phosphate + D-Fructose 6-phosphate (R08575, EC 2.2.1.2). Catalysed by transaldolase: TBMG_02533.
8. D-Erythrose 4-phosphate + D-Xylulose 5-phosphate <=> D-Fructose 6-phosphate + D-Glyceraldehyde 3-phosphate. D-Fructose 6-phosphate + D-Glyceraldehyde 3-phosphate <=> D-Erythrose 4-phosphate + D-Xylulose 5-phosphate (R01067, EC 2.2.1.1). Catalysed by transketolase: TBMG_02532.
9. D-Fructose 6-phosphate <=> alpha-D-Glucose 6-phosphate. alpha-D-Glucose 6-phosphate <=> D-Fructose 6-phosphate (R13199, EC 5.3.1.9). Catalysed by glucose-6-phosphate isomerase: TBMG_03043.
10. alpha-D-Glucose 6-phosphate <=> beta-D-Glucose 6-phosphate (R02739, EC 5.3.1.9). Catalysed by glucose-6-phosphate isomerase: TBMG_03043.

Formaldehyde assimilation, ribulose monophosphate pathway (module M00345, partly present):
1. D-Ribulose 5-phosphate + Formaldehyde <=> D-arabino-Hex-3-ulose 6-phosphate. Reaction R05338. No gene is listed for this step.
2. D-arabino-Hex-3-ulose 6-phosphate <=> D-Fructose 6-phosphate. Reaction R05339. No gene is listed for this step.
3. D-Fructose 6-phosphate => D-Fructose 1,6-bisphosphate. ATP + D-Fructose 6-phosphate <=> ADP + D-Fructose 1,6-bisphosphate (R00756, EC 2.7.1.11). Catalysed by 6-phosphofructokinase 2: TBMG_01952; ATP-dependent phosphofructokinase / diphosphate-dependent phosphofructokinase: TBMG_00960.
4. D-Fructose 1,6-bisphosphate <=> D-Glyceraldehyde 3-phosphate. D-Fructose 1,6-bisphosphate <=> Glycerone phosphate + D-Glyceraldehyde 3-phosphate (R01068, EC 4.1.2.13). Catalysed by fructose-bisphosphate aldolase, class II: TBMG_00367.

Further reactions:
  D-Ribose 5-phosphate <=> 5-Phospho-alpha-D-ribose 1-diphosphate. ATP + D-Ribose 5-phosphate <=> AMP + 5-Phospho-alpha-D-ribose 1-diphosphate (R01049, EC 2.7.6.1). Catalysed by ribose-phosphate pyrophosphokinase: TBMG_02970.
  D-Fructose 6-phosphate <=> D-Fructose 1,6-bisphosphate. Diphosphate + D-Fructose 6-phosphate <=> Orthophosphate + D-Fructose 1,6-bisphosphate (R00764, EC 2.7.1.90). Catalysed by ATP-dependent phosphofructokinase / diphosphate-dependent phosphofructokinase: TBMG_00960.
  D-Fructose 1,6-bisphosphate => D-Fructose 6-phosphate. D-Fructose 1,6-bisphosphate + H2O <=> D-Fructose 6-phosphate + Orthophosphate (R00762, EC 3.1.3.11). Catalysed by fructose-1,6-bisphosphatase II: TBMG_02885; fructose-bisphosphatase: TBMG_03259.
  alpha-D-Glucose 6-phosphate <=> beta-D-Fructose 6-phosphate (R02740, EC 5.3.1.9). Catalysed by glucose-6-phosphate isomerase: TBMG_03043.
  D-Ribose <=> D-Ribose 5-phosphate. ATP + D-Ribose <=> ADP + D-Ribose 5-phosphate (R01051, EC 2.7.1.15). Catalysed by ribokinase: TBMG_01536.
  alpha-D-Ribose 1-phosphate <=> D-Ribose 5-phosphate (R01057, EC 5.4.2.2). Catalysed by phosphoglucomutase: TBMG_00899.
  2-Deoxy-D-ribose 5-phosphate <=> D-Glyceraldehyde 3-phosphate. 2-Deoxy-D-ribose 5-phosphate <=> D-Glyceraldehyde 3-phosphate + Acetaldehyde (R01066, EC 4.1.2.4). Catalysed by deoxyribose-phosphate aldolase: TBMG_00481.
  Deoxyribose <=> 2-Deoxy-D-ribose 5-phosphate. 2-Deoxy-D-ribose 5-phosphate + ADP <=> Deoxyribose + ATP (R02750, EC 2.7.1.15). Catalysed by ribokinase: TBMG_01536.

Modules complete in this genome:
  Pentose phosphate pathway (Pentose phosphate cycle) (M00004)
  PRPP biosynthesis, ribose-5P => PRPP (M00005)
  Pentose phosphate pathway, oxidative phase, glucose-6P => ribulose-5P (M00006)
  Pentose phosphate pathway, non-oxidative phase, fructose-6P => ribose-5P (M00007)
